One subsystem of EMBL GEMs Corynebacterium phoceense MC1, a genome-scale metabolic model of Corynebacterium phoceense MC1: 3 reactions and 5 genes.
The model file names no subsystems; reactions are grouped by the subsystem or pathway that their identifiers have in BiGG, VMH, KEGG or MetaCyc, so a group may be only a fragment of its pathway.

1. Pyridoxal-5-phosphate synthase
   Glyceraldehyde 3-phosphate + L-Glutamine + Alpha-D-Ribose 5-phosphate -> L-Glutamate + H+ + 3 H2O + Phosphate + Pyridoxal 5'-phosphate  (cytosol)
   Genes: pdxS [WP_066484911_1] and pdxT [WP_068801606_1]

2. Ornithine transacetylase, EC 2.3.1.35
   N2-Acetyl-L-ornithine + L-Glutamate <-> N-Acetyl-L-glutamate + Ornithine  (cytosol)
   Genes: argJ [WP_066484418_1] or BN9444_RS11990 [WP_066492459_1]

3. PUTA3, EC 1.2.1.88
   L-Glutamate 5-semialdehyde + H2O + NAD+ -> L-Glutamate + 2 H+ + NADH  (cytosol)
   Genes: BN9444_RS01000 [WP_068801274_1]

Subsystem: Amino Acid Metabolism